di-trans,poly-cis-undecaprenyl phosphate biosynthesis in an organism or community that the file does not name
Subsystem of L_lactis_NZ9000 (DriesClose/Validation-PaRMMoSaHN), a genome-scale metabolic model of an organism or community that the file does not name. It holds 9 reactions and 2 genes.

reaction | equation | compartment | EC | gene rule | PMID
(2E,6E)-farnesyl-diphosphate:isopentenyl-diphosphate cistransferase (adding 8 isopentenyl units) | 7 Isopentenyldiphosphate + trans,trans,cis-Geranylgeranyl diphosphate => 7 PPi + 7 H+ + Bactoprenyl diphosphate | cytosol | 2.5.1.31 | KDHFCO_12535 | -
Undecaprenyl-diphosphate phosphohydrolase | H2O + Bactoprenyl diphosphate => Phosphate + 2 H+ + Undecaprenylphosphate | cytosol | 3.6.1.27 | KDHFCO_12880 | -
trans,trans,cis-geranylgeranyl-diphosphate:isopentenyl-diphosphate | H+ + Isopentenyldiphosphate + trans,trans,cis-Geranylgeranyl diphosphate => PPi + ditrans,dicis-Pentaprenyl diphosphate | cytosol | 2.5.1.31 | KDHFCO_12535 | -
ditrans,dicis-pentaprenyl-diphosphate:isopentenyl-diphosphate | Isopentenyldiphosphate + ditrans,dicis-Pentaprenyl diphosphate => PPi + H+ + ditrans,tricis-Hexaprenyl diphosphate | cytosol | 2.5.1.31 | KDHFCO_12535 | -
ditrans,tricis-hexaprenyl-diphosphate:isopentenyl-diphosphate | Isopentenyldiphosphate + ditrans,tricis-Hexaprenyl diphosphate => PPi + H+ + ditrans,tetracis-Heptaprenyl diphosphate | cytosol | 2.5.1.31 | KDHFCO_12535 | -
ditrans,tetracis-heptaprenyl-diphosphate:isopentenyl-diphosphate | Isopentenyldiphosphate + ditrans,tetracis-Heptaprenyl diphosphate => PPi + H+ + ditrans,pentacis-Octaprenyl diphosphate | cytosol | 2.5.1.31 | KDHFCO_12535 | -
ditrans,pentacis-octaprenyl-diphosphate:isopentenyl-diphosphate | Isopentenyldiphosphate + ditrans,pentacis-Octaprenyl diphosphate => PPi + H+ + ditrans,hexacis-Nonaprenyl diphosphate | cytosol | 2.5.1.31 | KDHFCO_12535 | -
ditrans,hexacis-nonaprenyl-diphosphate:isopentenyl-diphosphate | Isopentenyldiphosphate + ditrans,hexacis-Nonaprenyl diphosphate => PPi + 3 H+ + all trans Decaprenyl diphosphate | cytosol | 2.5.1.31 | KDHFCO_12535 | -
Di-trans-poly-cis-decaprenylcistransferase | Isopentenyldiphosphate + all trans Decaprenyl diphosphate => PPi + H+ + Bactoprenyl diphosphate | cytosol | 2.5.1.31 | KDHFCO_12535 | -